One subsystem of Path2Models BMID000000142537, a genome-scale metabolic model of Escherichia coli (strain 'clone D i2'): 20 reactions and 25 genes.
The model assigns no subsystems; reactions are grouped by the KEGG pathway of their KEGG reaction, so a group may be only a fragment of its pathway. Arrows are two-way because the pipeline did not curate directions.

1. D-fructose-1,6-bisphosphate D-glyceraldehyde-3-phosphate-lyase (glycerone-phosphate-forming), EC 4.1.2.13
   D-fructofuranose 1,6-bisphosphate(4-) <-> D-glyceraldehyde 3-phosphate + glycerone phosphate  (intracellular)
   Genes: i02_2423 or i02_3224 or i02_4145 or i02_4146
   KEGG R01068, R01070

2. D-glyceraldehyde-3-phosphate:NAD+ oxidoreductase (phosphorylating), EC 1.2.1.12, 1.2.1.13, 1.2.1.59
   H(+) + NADH(2-) + 3-phosphonato-D-glyceroyl phosphate(4-) <-> D-glyceraldehyde 3-phosphate + NAD(+) + phosphate  (intracellular)
   Genes: i02_1667 or i02_2003
   KEGG R01061

3. D-glyceraldehyde-3-phosphate aldose-ketose-isomerase, EC 5.3.1.1
   glycerone phosphate <-> D-glyceraldehyde 3-phosphate  (intracellular)
   Genes: i02_4464
   KEGG R01015

4. Sedoheptulose-7-phosphate:D-glyceraldehyde-3-phosphate glycolaldehyde transferase, EC 2.2.1.1
   sedoheptulose 7-phosphate(2-) + D-glyceraldehyde 3-phosphate <-> D-xylulose 5-phosphate(2-) + D-ribose 5-phosphate  (intracellular)
   Genes: i02_2787 or i02_3239 or i02_4354
   KEGG R01641

5. D-ribose-5-phosphate aldose-ketose-isomerase, EC 5.3.1.20, 5.3.1.6
   D-ribulose 5-phosphate(2-) <-> D-ribose 5-phosphate  (intracellular)
   Genes: i02_3215 or i02_4679
   KEGG R01056

6. D-Ribulose-5-phosphate 3-epimerase, EC 5.1.3.1
   D-xylulose 5-phosphate(2-) <-> D-ribulose 5-phosphate(2-)  (intracellular)
   Genes: i02_3828
   KEGG R01529

7. ATP:D-ribulose-5-phosphate 1-phosphotransferase, EC 2.7.1.19
   H(+) + D-ribulose 1,5-bisphosphate(4-) + ADP <-> D-ribulose 5-phosphate(2-) + ATP  (intracellular)
   Genes: i02_3802
   KEGG R01523

8. D-Fructose 6-phosphate:D-glyceraldehyde-3-phosphate glycolaldehyde transferase, EC 2.2.1.1
   D-xylulose 5-phosphate(2-) + D-erythrose 4-phosphate(2-) <-> D-glyceraldehyde 3-phosphate + beta-D-fructofuranose 6-phosphate(2-)  (intracellular)
   Genes: i02_2787 or i02_3239 or i02_4354
   KEGG R01067, R01830

9. D-glyceraldehyde-3-phosphate:NADP+ oxidoreductase (phosphorylating), EC 1.2.1.13, 1.2.1.59
   H(+) + 3-phosphonato-D-glyceroyl phosphate(4-) + NADPH <-> NADP(+) + D-glyceraldehyde 3-phosphate + phosphate  (intracellular)
   Genes: i02_1667 or i02_2003
   KEGG R01063

10. (S)-Malate:NADP+ oxidoreductase(oxaloacetate-decarboxylating), EC 1.1.1.38, 1.1.1.39, 1.1.1.40, 4.1.1.3
   CO(2) + pyruvate + NADPH <-> NADP(+) + (S)-malate  (intracellular)
   Genes: i02_2785
   KEGG R00216

11. (S)-malate:NAD+ oxidoreductase, EC 1.1.1.299, 1.1.1.37, 1.1.1.38
   H(+) + NADH(2-) + oxaloacetate <-> NAD(+) + (S)-malate  (intracellular)
   Genes: i02_3674
   KEGG R00342

12. (S)-malate:NAD+ oxidoreductase (decarboxylating), EC 1.1.1.38, 1.1.1.39, 1.1.1.40, 4.1.1.3
   NAD(+) + (S)-malate <-> NADH(2-) + CO(2) + pyruvate  (intracellular)
   Genes: i02_1735 or i02_2785
   KEGG R00214

13. ATP:oxaloacetate carboxy-lyase (transphosphorylating;phosphoenolpyruvate-forming), EC 4.1.1.49
   CO(2) + ADP + phosphoenolpyruvate <-> ATP + oxaloacetate  (intracellular)
   Genes: i02_3847 or i02_4506
   KEGG R00341

14. phosphate:oxaloacetate carboxy-lyase (adding phosphate;phosphoenolpyruvate-forming), EC 4.1.1.31
   H(+) + oxaloacetate + phosphate <-> CO(2) + H2O + phosphoenolpyruvate  (intracellular)
   Genes: i02_4506 or i02_3847
   KEGG R00345

15. (S)-malate:NADP+ oxidoreductase, EC 1.1.1.299, 1.1.1.82
   H(+) + oxaloacetate + NADPH <-> NADP(+) + (S)-malate  (intracellular)
   Genes: i02_3674
   KEGG R00343

16. L-Aspartate:2-oxoglutarate aminotransferase, EC 2.6.1.1
   oxaloacetate + L-glutamate <-> 2-oxoglutarate + L-aspartate(1-)  (intracellular)
   Genes: i02_2630
   KEGG R00355

17. L-Alanine:2-oxoglutarate aminotransferase, EC 2.6.1.2
   pyruvate + L-glutamate <-> 2-oxoglutarate + L-alanine zwitterion  (intracellular)
   Genes: i02_2630
   KEGG R00258

18. D-Fructose-1,6-bisphosphate 1-phosphohydrolase, EC 3.1.3.11
   H2O + D-fructofuranose 1,6-bisphosphate(4-) <-> beta-D-fructofuranose 6-phosphate(2-) + phosphate  (intracellular)
   Genes: i02_4470 or i02_4832 or i02_1943 or i02_4461
   KEGG R00762, R04780

19. Sedoheptulose 1,7-bisphosphate D-glyceraldehyde-3-phosphate-lyase, EC 4.1.2.-, 4.1.2.13
   D-erythrose 4-phosphate(2-) + glycerone phosphate <-> sedoheptulose 1,7-bisphosphate(4-)  (intracellular)
   Genes: i02_2423 or i02_3224 or i02_4145 or i02_4146
   KEGG R01829

20. ATP:3-phospho-D-glycerate 1-phosphotransferase, EC 2.7.2.3
   3-phosphonato-D-glyceroyl phosphate(4-) + ADP <-> 3-phospho-D-glycerate + ATP  (intracellular)
   Genes: i02_3225
   KEGG R01512

Subsystem: Carbon fixation in photosynthetic organisms